AGORA2 Vibrio parahaemolyticus BB22OP: Pentose phosphate pathway
Organism: Vibrio parahaemolyticus BB22OP
25 reactions and 28 genes.

1. Deoxyribokinase, EC 2.7.1.15
   ATP + 2-deoxy-D-ribose → 2-deoxy-D-ribose 5-phosphate(2-) + ADP + H+  (cytosol)
   Genes: WP_015313342.1 or VPBB_RS20195

2. 2-Deoxy-D-ribose-5-phosphate acetaldehyde-lyase, EC 4.1.2.4
   2-deoxy-D-ribose 5-phosphate(2-) ⇌ Acetaldehyde + Glyceraldehyde 3-phosphate  (cytosol)
   Genes: VPBB_RS11475

3. Transaldolase, EC 2.2.1.2
   Glyceraldehyde 3-phosphate + Sedoheptulose 7-phosphate ⇌ D-Erythrose 4-phosphate + D-Fructose 6-phosphate  (cytosol)
   Genes: 1211705.3.4102_41.peg or 1211705.3.4462_41.peg

4. Sedoheptulose 1,7-bisphosphate D-glyceraldehyde-3-phosphate-lyase, EC 4.1.2.13
   Sedoheptulose 1,7-bisphosphate ⇌ Dihydroxyacetone phosphate + D-Erythrose 4-phosphate  (cytosol)
   Genes: VPBB_RS12315

5. Transketolase, EC 2.2.1.1
   D-Erythrose 4-phosphate + D-xylulose 5-phosphate(2-) ⇌ D-Fructose 6-phosphate + Glyceraldehyde 3-phosphate  (cytosol)
   Genes: 1211705.3.2466_42.peg or 1211705.3.4103_42.peg

6. D-xylulose-5-phosphate:thiamin diphosphate glycolaldehydetransferase
   H+ + Thiamine diphosphate + D-xylulose 5-phosphate(2-) ⇌ alpha,beta-Dihydroxyethyl-ThDP + Glyceraldehyde 3-phosphate  (cytosol)
   Genes: WP_015296331.1

7. Transketolase, EC 2.2.1.1
   alpha-D-Ribose 5-phosphate + D-xylulose 5-phosphate(2-) ⇌ Glyceraldehyde 3-phosphate + Sedoheptulose 7-phosphate  (cytosol)
   Genes: 1211705.3.2466_42.peg or 1211705.3.4103_42.peg

8. ATPSedoheptulose 7-phosphate 1-phosphotransferase, EC 2.7.1.11
   ATP + Sedoheptulose 7-phosphate → ADP + H+ + Sedoheptulose 1,7-bisphosphate  (cytosol)
   Genes: VPBB_RS13945

9. 2-Deoxy-D-Ribose 1-Phosphate 1, 5-Phosphomutase Ec:5.4.2.7
   2-Deoxy-D-ribose 1-phosphate ⇌ 2-deoxy-D-ribose 5-phosphate(2-)  (cytosol)
   Genes: (VPBB_RS11465 or WP_015297216.1) or VPBB_RS13905

10. beta-D-Glucose-6-phosphateNADP+ 1-oxoreductase, EC 1.1.1.49
   beta-D-glucose 6-phosphate + NADP+ ⇌ 6-phospho-D-glucono-1,5-lactone + H+ + NADPH  (cytosol)
   Genes: 1211705.3.1587_46.peg

11. 6-Phosphogluconolactonase, EC 3.1.1.31
   6-phospho-D-glucono-1,5-lactone + H2O → 6-Phospho-D-gluconate + H+  (cytosol)
   Genes: 1211705.3.1586_31.peg

12. 6-phosphogluconate dehydratase, EC 4.2.1.12
   6-Phospho-D-gluconate → 2-Dehydro-3-deoxy-D-gluconate 6-phosphate + H2O  (cytosol)
   Genes: 1211705.3.57_2.peg

13. 2-dehydro-3-deoxy-phosphogluconate aldolase, EC 4.1.2.14
   2-Dehydro-3-deoxy-D-gluconate 6-phosphate → Glyceraldehyde 3-phosphate + Pyruvate  (cytosol)

14. Phosphogluconate Dehydrogenase, EC 1.1.1.351, 1.1.1.44
   6-Phospho-D-gluconate + NADP+ → CO2 + NADPH + D-ribulose 5-phosphate(2-)  (cytosol)
   Genes: 1211705.3.1585_18.peg

15. Ribulose 5-Phosphate 3-Epimerase, EC 5.1.3.1
   D-ribulose 5-phosphate(2-) ⇌ D-xylulose 5-phosphate(2-)  (cytosol)
   Genes: WP_005496581.1 or VPBB_RS13350

16. Ribose-5-Phosphate Isomerase, EC 5.3.1.6
   alpha-D-Ribose 5-phosphate ⇌ D-ribulose 5-phosphate(2-)  (cytosol)
   Genes: 1211705.3.2453_39.peg

17. glucose 6-phosphate dehydrogenase
   D-Glucose 6-phosphate + NADP+ → 6-phospho-D-glucono-1,5-lactone + H+ + NADPH  (cytosol)
   Genes: 1211705.3.1587_46.peg

18. Glucose dehydrogenase (ubiquinone-8 as acceptor), periplasmatic
   D-glucose [periplasm] + H2O [periplasm] + Ubiquinone-8 [cytosol] → D-gluconate [periplasm] + H+ [periplasm] + Ubiquinol-8 [cytosol]

19. gluconokinase, EC 2.7.1.12
   ATP + D-gluconate → 6-Phospho-D-gluconate + ADP + H+  (cytosol)
   Genes: VPBB_RS00330 or VPBB_RS00330

20. ATP:Sedoheptulose 1-Phosphotransferase, EC 2.7.1.3
   Sedoheptulose + ATP ⇌ Sedoheptulose 1-phosphate + ADP + H+  (cytosol)
   Genes: VPBB_RS14325

21. Phosphopentomutase, EC 5.4.2.-, 5.4.2.2, 5.4.2.7
   alpha-D-Ribose 1-phosphate ⇌ alpha-D-Ribose 5-phosphate  (cytosol)
   Genes: (WP_015297216.1 or VPBB_RS11465) or VPBB_RS13905

22. Phosphoribosylpyrophosphate Synthetase, EC 2.7.6.1
   ATP + alpha-D-Ribose 5-phosphate ⇌ AMP + H+ + 5-Phospho-alpha-D-ribose 1-diphosphate  (cytosol)
   Genes: VPBB_RS03650 or WP_005496171.1

23. Ribokinase, EC 2.7.1.15
   ATP + D-ribose → ADP + H+ + alpha-D-Ribose 5-phosphate  (cytosol)
   Genes: WP_015313342.1 or VPBB_RS20195

24. D-Ribulokinase, EC 2.7.1.47
   ATP + D-ribulose → ADP + H+ + D-ribulose 5-phosphate(2-)  (cytosol)
   Genes: (WP_025505944.1 or VPBB_RS22930) or (WP_015312797.1 or VPBB_RS15840)

25. L-ribulokinase (L-ribulose), EC 2.7.1.16
   ATP + L-Ribulose → ADP + H+ + L-Ribulose 5-phosphate  (cytosol)
   Genes: WP_025505944.1 or VPBB_RS22930

Genes: WP_015313342.1, VPBB_RS20195, VPBB_RS11475, 1211705.3.57_2.peg, VPBB_RS12315, 1211705.3.1587_46.peg, 1211705.3.1585_18.peg, VPBB_RS00330, VPBB_RS14325, VPBB_RS13945, 1211705.3.1586_31.peg, WP_015297216.1, VPBB_RS11465, VPBB_RS13905, VPBB_RS03650, WP_005496171.1, WP_025505944.1, VPBB_RS22930, WP_015312797.1, VPBB_RS15840, WP_005496581.1, VPBB_RS13350, 1211705.3.2453_39.peg, 1211705.3.4102_41.peg, 1211705.3.4462_41.peg, WP_015296331.1, 1211705.3.2466_42.peg, 1211705.3.4103_42.peg